Sulfur metabolism in an organism or community that the file does not name
Subsystem of bin_6.draft (msysbio/microbetag), a genome-scale metabolic model of an organism or community that the file does not name. It holds 3 reactions and 6 genes.
The model file names no subsystems; reactions are grouped by the subsystem or pathway that their identifiers have in BiGG, VMH, KEGG or MetaCyc, so a group may be only a fragment of its pathway.

1. adenosine 3',5'-bisphosphate,sulfite:oxidized-thioredoxin oxidoreductase (3'-phosphoadenosine-5'-phosphosulfate -forming) (rxn05239_c0), EC 1.8.4.8
   3-phosphoadenylylsulfate + trdrd -> Adenosine 3-5-bisphosphate + H+ + Sulfite + trdox  (cytosol)
   Genes: bin_6.peg.782 or bin_6.peg.3190 or bin_6.peg.3191

2. hydrogen-sulfide:NADP+ oxidoreductase (rxn00623_c0), EC 1.8.1.2, 1.8.2.2
   3 H2O + 3 NADP + H2S <-> 3 NADPH + 3 H+ + Sulfite  (cytosol)
   Genes: bin_6.peg.783

3. FMNH2-dependent monooxygenase (methanesulfonate) (rxn08468_c0), EC 1.14.14.34
   O2 + FMNH2 + methanesulfonate -> H2O + FMN + Formaldehyde + H+ + Sulfite  (cytosol)
   Genes: bin_6.peg.2222 or bin_6.peg.2223

Genes: bin_6.peg.782, bin_6.peg.3190, bin_6.peg.3191, bin_6.peg.2222, bin_6.peg.2223, bin_6.peg.783